# Mannose type O-glycan biosynthesis - Mycobacterium canettii CIPT 140010059
KEGG pathway mce00515
Organism: Mycobacterium canettii CIPT 140010059 (Prokaryotes > Bacteria > Actinomycetota > Mycobacterium)
Projected from a reference pathway through KEGG orthologs, so not all of it need apply to this organism.
Only part of this genome's gene assignments is listed here.
Class: Metabolism > Glycan biosynthesis and metabolism

Biosynthesis of mammalian O-mannosyl glycans is initiated by the transfer of mannose from mannose-P-Dol to serine or threonine residue, followed by extensions with N-acetylglucosamine (GlcNAc) and galactose (Gal) to generate core M1, M2 and M3 glycans. Core M1 and M2 glycans can then be further attached by fucose residues, sialic acid terminals and sulfatded glucuroinc acid terminals. Core M3 glycan is involved in the synthesis of alpha-dystroglycan, a heavily glycosylated protein found in muscle and brain tissues. Core M3 glycan contains a tandem repeat of ribitol 5-phosphate (Rbo5P) and -alpha3-GlcA-beta3-Xyl- repeating structures. Defects of genes encoding core glycans and modified core M3 glycans are associated with various congenital diseases, such as muscular dystrophies caused by reduced O-mannosylation of alpha-dystroglycan in skeletal muscles.

Reactions:
Dolichyl phosphate D-mannose + [Protein]-L-serine => (Man)1 (Ser/Thr)1. Dolichyl phosphate D-mannose + [Protein]-L-serine <=> Dolichyl phosphate + G13027 (R07620, EC 2.4.1.109). Catalysed by dolichyl-phosphate-mannose-protein mannosyltransferase: MCAN_10071.
